Thiamine metabolism in Campylobacter jejuni subsp jejuni LMG 9872
Subsystem of AGORA2 Campylobacter jejuni subsp jejuni LMG 9872, a genome-scale metabolic model of Campylobacter jejuni subsp jejuni LMG 9872, version 2.01. It holds 10 reactions and 14 genes.

- 5-amino-1-(5-phospho-D-ribosyl)imidazole + H2O → 4-Amino-5-hydroxymethyl-2-methylpyrimidine + glycolaldehyde + 0.5 O2 + phosphate in the cytosol. 4-amino-5-hydroxymethyl-2-methylpyrimidine synthetase, encoded by CJE89_RS05085.
- 4-Amino-5-hydroxymethyl-2-methylpyrimidine + ATP → 4-Amino-2-methyl-5-phosphomethylpyrimidine + ADP + H+ in the cytosol. hydroxymethylpyrimidine kinase (ATP) (EC 2.7.1.49), encoded by CJE89_RS06050.
- 4-Amino-2-methyl-5-phosphomethylpyrimidine + ATP → 2-Methyl-4-amino-5-hydroxymethylpyrimidine diphosphate + ADP in the cytosol. phosphomethylpyrimidine kinase (EC 2.7.4.7), encoded by 889236.3.466_18.peg.
- 2-Methyl-4-amino-5-hydroxymethylpyrimidine diphosphate + 4-Methyl-5-(2-phosphoethyl)-thiazole + H+ → Diphosphate + Thiamin monophosphate in the cytosol. thiamine-phosphate diphosphorylase (EC 2.5.1.3), encoded by CJE89_RS06045.
- ATP + Thiamin monophosphate → ADP + Thiamine diphosphate in the cytosol. thiamine-phosphate kinase (EC 2.7.4.16), encoded by WP_002932288.1 or CJE89_RS07300.
- 2-Methyl-4-amino-5-hydroxymethylpyrimidine diphosphate + 4-Methyl-5-[2-(phosphonooxy)ethyl]-1,3-thiazole-2-carboxylate + 2 H+ ⇌ CO2 + Diphosphate + Thiamin monophosphate in the cytosol. Thiamine-phosphate diphosphorylase, encoded by 889236.3.467_5.peg or 889236.3.502_5.peg.
- 5-amino-1-(5-phospho-D-ribosyl)imidazole + H2O + NAD+ → 4-Amino-2-methyl-5-phosphomethylpyrimidine + 2 Formate + 3 H+ + NADH in the cytosol. 4-amino-2-methyl-5-phosphomethylpyrimidine synthetase, no gene assigned.
- 5-amino-1-(5-phospho-D-ribosyl)imidazole + S-Adenosyl-L-methionine → 4-Amino-2-methyl-5-phosphomethylpyrimidine + carbon monoxide + 5-Deoxyadenosine + Formate + 2 H+ + L-methionine in the cytosol. 4-amino-2-methyl-5-phosphomethylpyrimidine synthetase, encoded by 889236.3.662_16.peg.
- 1-deoxy-D-xylulose 5-phosphate + Iminoglycine + Thiocarboxy-[ThiS protein] ⇌ 2-[(2R,5Z)-2-Carboxy-4-methylthiazol-5(2H)-ylidene]ethyl phosphate + 2 H2O + H+ + [ThiS protein] in the cytosol. Thiazole synthase, encoded by 889236.3.500.peg.
- ATP + L-cysteine + 1-deoxy-D-xylulose 5-phosphate + L-tyrosine → 4-Hydroxy-benzyl alcohol + 4-Methyl-5-(2-phosphoethyl)-thiazole + L-alanine + AMP + CO2 + H2O + H+ + Diphosphate in the cytosol. thiazole phosphate synthesis, encoded by CJE89_RS05880 and unknown gene and CJE89_RS03210 and unknown gene and CJE89_RS05885 and CJE89_RS05875.

Genes: CJE89_RS05085, 889236.3.662_16.peg, 889236.3.500.peg, CJE89_RS06050, 889236.3.466_18.peg, CJE89_RS05880, CJE89_RS03210, CJE89_RS05885, CJE89_RS05875, WP_002932288.1, CJE89_RS07300, CJE89_RS06045, 889236.3.467_5.peg, 889236.3.502_5.peg